Glycine, serine, alanine, and threonine metabolism in Streptococcus agalactiae CCUG 30636
Subsystem of AGORA2 Streptococcus agalactiae CCUG 30636, a genome-scale metabolic model of Streptococcus agalactiae CCUG 30636, version 2.01. It holds 17 reactions and 18 genes.

- 3,4-Dihydroxypyridine + O-Acetyl-L-serine <=> 3-(3,4-Dihydroxypyridin-1-yl)-L-alanine + Acetate + 2 proton in the cytosol. O3-Acetyl-L-serine acetate-lyase (adding 3,4-dihydroxypyridin-1-yl), encoded by WP_000262516.1 or SAG0057_RS115310.
- L-aspartate + ATP => 4-Phospho-L-aspartate + ADP in the cytosol. aspartate kinase, irreversible, encoded by 1105257.3.71.peg.
- L-Aspartate 4-semialdehyde + Nicotinamide adenine dinucleotide phosphate + hydrogenphosphate <=> 4-Phospho-L-aspartate + proton + Nicotinamide adenine dinucleotide phosphate - reduced in the cytosol. aspartate-semialdehyde dehydrogenase (EC 1.2.1.11), encoded by 1105257.3.1771_2.peg. MetaNetX MNXR832.
- Choline + Nicotinamide adenine dinucleotide => betaine aldehyde + proton + Nicotinamide adenine dinucleotide - reduced in the cytosol. choline dehydrogenase (EC 1.1.1.-, 1.1.1.1), encoded by SAG0057_RS114495 or QOR44_RS07990 [WP_001200719.1] or SAG0057_RS114490. Rhea 33054; KEGG R08557; MetaNetX MNXR96697.
- S-Aminomethyldihydrolipoylprotein + 5,6,7,8-Tetrahydrofolate => Dihydrolipolprotein + 5,10-Methylenetetrahydrofolate + Ammonium in the cytosol. glycine cleavage complex (EC 2.1.2.10), encoded by WP_000685109.1 or SAG0057_RS114620. MetaNetX MNXR82977.
- L-serine + 5,6,7,8-Tetrahydrofolate <=> Glycine + Water + 5,10-Methylenetetrahydrofolate in the cytosol. Glycine Hydroxymethyltransferase, Reversible (EC 2.1.2.1), encoded by 1105257.3.1188.peg. Rhea 15484; KEGG R00945; MetaNetX MNXR100142.
- L-threonine <=> Acetaldehyde + Glycine in the cytosol. Threonine Aldolase (EC 4.1.2.5), encoded by 1105257.3.774.peg. MetaNetX MNXR5055.
- proton + 3-hydroxypyruvate + Nicotinamide adenine dinucleotide - reduced <=> D-glycerate + Nicotinamide adenine dinucleotide in the cytosol. glycerate dehydrogenase (EC 1.1.1.29), encoded by SAG0057_RS116615 or SAG0057_RS116615 or SAG0057_RS116615. MetaNetX MNXR2769.
- proton + 3-hydroxypyruvate + Nicotinamide adenine dinucleotide phosphate - reduced <=> D-glycerate + Nicotinamide adenine dinucleotide phosphate in the cytosol. Glycerate dehydrogenase (NADP) (EC 1.1.1.79, 1.1.1.81), encoded by SAG0057_RS116615 or SAG0057_RS116615. MetaNetX MNXR3016.
- L-homoserine + Nicotinamide adenine dinucleotide <=> L-Aspartate 4-semialdehyde + proton + Nicotinamide adenine dinucleotide - reduced in the cytosol. homoserine dehydrogenase (NADH) (EC 1.1.1.3), encoded by 1105257.3.1143.peg. MetaNetX MNXR3044.
- L-homoserine + Nicotinamide adenine dinucleotide phosphate <=> L-Aspartate 4-semialdehyde + proton + Nicotinamide adenine dinucleotide phosphate - reduced in the cytosol. homoserine dehydrogenase (NADPH) (EC 1.1.1.3), encoded by 1105257.3.1143.peg. MetaNetX MNXR3045.
- ATP + L-homoserine => ADP + proton + O-phosphonato-L-homoserine(2-) in the cytosol. homoserine kinase (EC 2.7.1.39), encoded by 1105257.3.1144_6.peg. Rhea 13988; KEGG R01771; MetaNetX MNXR100737.
- Water + O-phosphonato-L-homoserine(2-) => hydrogenphosphate + L-threonine in the cytosol. Threonine Synthase (EC 4.2.3.1), encoded by 1105257.3.1259.peg. KEGG R01466; MetaNetX MNXR104846.
- L-threonine => 2-Oxobutanoate + Ammonium in the cytosol. L-Threonine Deaminase (EC 4.3.1.19), no gene assigned. KEGG R00996; MetaNetX MNXR104714.
- 3-Phospho-D-glycerate + Nicotinamide adenine dinucleotide <=> 3-phosphonatooxypyruvate(3-) + proton + Nicotinamide adenine dinucleotide - reduced in the cytosol. 3-Phospho-D-glycerateNAD+ 2-oxidoreductase (EC 1.1.1.95), encoded by 1105257.3.580.peg. MetaNetX MNXR4184.
- 3-phosphonatooxypyruvate(3-) + L-glutamate => 2-Oxoglutarate + O-Phospho-L-serine in the cytosol. Phosphoserine Transaminase (EC 2.6.1.52), encoded by 1105257.3.582_2.peg. Rhea 14332; KEGG R04173; MetaNetX MNXR103225.
- Water + O-Phospho-L-serine => hydrogenphosphate + L-serine in the cytosol. Phosphoserine Phosphatase (L-Serine) (EC 3.1.3.3), encoded by 1105257.3.973_4.peg. Rhea 21211; KEGG R00582; MetaNetX MNXR103260.

Genes: WP_000262516.1, SAG0057_RS115310, 1105257.3.1771_2.peg, 1105257.3.71.peg, SAG0057_RS114495, QOR44_RS07990, SAG0057_RS114490, WP_000685109.1, SAG0057_RS114620, 1105257.3.1188.peg, SAG0057_RS116615, 1105257.3.1143.peg, 1105257.3.1144_6.peg, 1105257.3.580.peg, 1105257.3.582_2.peg, 1105257.3.973_4.peg, 1105257.3.774.peg, 1105257.3.1259.peg